Glycine, serine, alanine, and threonine metabolism in Escherichia coli KTE184
Subsystem of AGORA2 Escherichia coli KTE184, a genome-scale metabolic model of Escherichia coli KTE184, version 2.01. It holds 22 reactions and 39 genes.

1. Aminoacetone:Oxygen Oxidoreductase (Deaminating) (Flavin-Containing), EC 1.4.3.21, 1.4.3.4, 1.4.3.6
   ammonioacetone + Water + O2 => Hydrogen peroxide + methylglyoxal + Ammonium  (cytosol)
   Genes: A13E_RS09920
   Rhea 28189; KEGG R02529; MetaNetX MNXR95149

2. aspartate kinase, irreversible
   L-aspartate + ATP => 4-Phospho-L-aspartate + ADP  (cytosol)
   Genes: 1181730.3.1326.peg or 1181730.3.854.peg or 1181730.3.934.peg

3. aspartate-semialdehyde dehydrogenase, EC 1.2.1.11
   L-Aspartate 4-semialdehyde + Nicotinamide adenine dinucleotide phosphate + hydrogenphosphate <=> 4-Phospho-L-aspartate + proton + Nicotinamide adenine dinucleotide phosphate - reduced  (cytosol)
   Genes: 1181730.3.307_2.peg or 1181730.3.3796_2.peg
   MetaNetX MNXR832

4. choline dehydrogenase, EC 1.1.1.-, 1.1.1.1
   Choline + Nicotinamide adenine dinucleotide => betaine aldehyde + proton + Nicotinamide adenine dinucleotide - reduced  (cytosol)
   Genes: A13E_RS15155 or (A13E_RS19415 or WP_000855625.1 or WP_000737352.1 or A13E_RS17460 or WP_001593906.1 or A13E_RS09495 or A13E_RS15065 or A13E_RS10505 or A13E_RS20890)
   Rhea 33054; KEGG R08557; MetaNetX MNXR96697

5. betaine-aldehyde dehydrogenase, EC 1.2.1.8
   betaine aldehyde + Water + Nicotinamide adenine dinucleotide => glycine betaine + 2 proton + Nicotinamide adenine dinucleotide - reduced  (cytosol)
   Genes: A13E_RS15150
   Rhea 15308; KEGG R02565; MetaNetX MNXR96237

6. betaine-aldehyde dehydrogenase, EC 1.2.1.8
   betaine aldehyde + Water + Nicotinamide adenine dinucleotide phosphate => glycine betaine + 2 proton + Nicotinamide adenine dinucleotide phosphate - reduced  (cytosol)
   Genes: A13E_RS15150
   Rhea 30070; KEGG R02566; MetaNetX MNXR96238

7. homoserine dehydrogenase (NADH), EC 1.1.1.3
   L-homoserine + Nicotinamide adenine dinucleotide <=> L-Aspartate 4-semialdehyde + proton + Nicotinamide adenine dinucleotide - reduced  (cytosol)
   Genes: 1181730.3.1326_1.peg or 1181730.3.854_1.peg
   MetaNetX MNXR3044

8. homoserine dehydrogenase (NADPH), EC 1.1.1.3
   L-homoserine + Nicotinamide adenine dinucleotide phosphate <=> L-Aspartate 4-semialdehyde + proton + Nicotinamide adenine dinucleotide phosphate - reduced  (cytosol)
   Genes: 1181730.3.1326.peg or 1181730.3.854.peg
   MetaNetX MNXR3045

9. homoserine kinase, EC 2.7.1.39
   ATP + L-homoserine => ADP + proton + O-phosphonato-L-homoserine(2-)  (cytosol)
   Genes: 1181730.3.1327_6.peg
   Rhea 13988; KEGG R01771; MetaNetX MNXR100737

10. Threonine Synthase, EC 4.2.3.1
   Water + O-phosphonato-L-homoserine(2-) => hydrogenphosphate + L-threonine  (cytosol)
   Genes: 1181730.3.1328.peg
   KEGG R01466; MetaNetX MNXR104846

11. Threonine aldolase
   L-threonine => Acetaldehyde + Glycine  (cytosol)
   Genes: 1181730.3.2296.peg

12. glycine-cleavage complex, EC 1.4.4.2
   Glycine + proton + Lipoylprotein => S-Aminomethyldihydrolipoylprotein + Carbon dioxide  (cytosol)
   Genes: A13E_RS02190
   MetaNetX MNXR55549

13. glycine cleavage complex, EC 2.1.2.10
   S-Aminomethyldihydrolipoylprotein + 5,6,7,8-Tetrahydrofolate => Dihydrolipolprotein + 5,10-Methylenetetrahydrofolate + Ammonium  (cytosol)
   Genes: (A13E_RS02185 and A13E_RS02180) or (A13E_RS04055 or WP_001028614.1)
   MetaNetX MNXR82977

14. glycine-cleavage complex, EC 1.8.1.4
   Dihydrolipolprotein + Nicotinamide adenine dinucleotide => proton + Lipoylprotein + Nicotinamide adenine dinucleotide - reduced  (cytosol)
   Genes: A13E_RS16290 or (A13E_RS02190 and A13E_RS02185) or (unknown gene and A13E_RS02185 and unknown gene)
   MetaNetX MNXR2572

15. Glycine Hydroxymethyltransferase, Reversible, EC 2.1.2.1
   L-serine + 5,6,7,8-Tetrahydrofolate <=> Glycine + Water + 5,10-Methylenetetrahydrofolate  (cytosol)
   Genes: 1181730.3.4062.peg
   Rhea 15484; KEGG R00945; MetaNetX MNXR100142

16. glycine C-acetyltransferase, EC 2.3.1.29
   Acetyl-CoA + Glycine <=> L-2-amino-3-oxobutanoic acid + Coenzyme A  (cytosol)
   Genes: 1181730.3.4607_5.peg or 1181730.3.514_4.peg
   MetaNetX MNXR69171

17. L-threonine dehydrogenase, EC 1.1.1.103
   Nicotinamide adenine dinucleotide + L-threonine => L-2-amino-3-oxobutanoic acid + proton + Nicotinamide adenine dinucleotide - reduced  (cytosol)
   Genes: 1181730.3.513.peg
   MetaNetX MNXR69968

18. L-Threonine Deaminase, EC 4.3.1.19
   L-threonine => 2-Oxobutanoate + Ammonium  (cytosol)
   Genes: 1181730.3.4745_2.peg or 1181730.3.681_3.peg
   KEGG R00996; MetaNetX MNXR104714

19. O-carbamoyl-L-serine ammonia-lyase (decarboxylating; pyruvate-forming)
   Water + proton + O-Carbamoyl-L-serine <=> Carbon dioxide + 2 Ammonium + Pyruvate  (cytosol)
   Genes: WP_000626410.1

20. Phosphoserine Transaminase, EC 2.6.1.52
   3-phosphonatooxypyruvate(3-) + L-glutamate => 2-Oxoglutarate + O-Phospho-L-serine  (cytosol)
   Genes: 1181730.3.2334_2.peg
   Rhea 14332; KEGG R04173; MetaNetX MNXR103225

21. Phosphoserine Phosphatase (L-Serine), EC 3.1.3.3
   Water + O-Phospho-L-serine => hydrogenphosphate + L-serine  (cytosol)
   Genes: 1181730.3.1309_4.peg
   Rhea 21211; KEGG R00582; MetaNetX MNXR103260

22. d_Serine deaminase, EC 4.3.1.18
   D-serine => Ammonium + Pyruvate  (cytosol)
   Genes: WP_000426427.1 or A13E_RS04680
   MetaNetX MNXR84189

Genes: A13E_RS09920, 1181730.3.307_2.peg, 1181730.3.3796_2.peg, 1181730.3.1326.peg, 1181730.3.854.peg, 1181730.3.934.peg, A13E_RS15150, A13E_RS15155, A13E_RS19415, WP_000855625.1, WP_000737352.1, A13E_RS17460, WP_001593906.1, A13E_RS09495, A13E_RS15065, A13E_RS10505, A13E_RS20890, A13E_RS02190, A13E_RS02185, A13E_RS02180, A13E_RS04055, WP_001028614.1, A13E_RS16290, 1181730.3.4062.peg, 1181730.3.4607_5.peg, 1181730.3.514_4.peg, 1181730.3.1326_1.peg, 1181730.3.854_1.peg, 1181730.3.1327_6.peg, WP_000626410.1, 1181730.3.2334_2.peg, 1181730.3.1309_4.peg, WP_000426427.1, A13E_RS04680, 1181730.3.2296.peg, 1181730.3.513.peg, 1181730.3.4745_2.peg, 1181730.3.681_3.peg, 1181730.3.1328.peg